A KEGG organism pathway
Organism: Clostridium perfringens SM101 (Prokaryotes > Bacteria > Clostridia > Clostridium)
Derived from the reference map by orthology, which does not show that the pathway is active here.

[Reactions]
* Acetaldehyde => Acetyl-CoA. Acetaldehyde + CoA + NAD+ <=> Acetyl-CoA + NADH + H+ (R00228, EC 1.2.1.10). Catalysed by acetaldehyde dehydrogenase / alcohol dehydrogenase: adhE (CPR_2540).
* 1-Hydroxymethylnaphthalene => 1-Naphthaldehyde. 1-Hydroxymethylnaphthalene + NAD+ <=> 1-Naphthaldehyde + NADH + H+ (R06917, EC 1.1.1.1). Catalysed by acetaldehyde dehydrogenase / alcohol dehydrogenase: adhE; alcohol dehydrogenase: CPR_0442.
* (2-Naphthyl)methanol => 2-Naphthaldehyde. (2-Naphthyl)methanol + NAD+ <=> 2-Naphthaldehyde + NADH + H+ (R06927, EC 1.1.1.1). Catalysed by acetaldehyde dehydrogenase / alcohol dehydrogenase: adhE; alcohol dehydrogenase: CPR_0442.

This pathway is Degradation of aromatic compounds - Clostridium perfringens SM101.
KEGG pathway cpr01220
Class: Pathway map
